Microbial metabolism in diverse environments - Sphingomonas radiodurans (part 2 of 2)
KEGG pathway srad01120
Organism: Sphingomonas radiodurans (Prokaryotes > Bacteria > Alphaproteobacteria > Sphingomonas)
The steps and any description are KEGG's general ones. This genome's genes are matched to them by orthology.

[Further reactions]
  Pyruvate <=> Phosphoenolpyruvate. ATP + Pyruvate <=> ADP + Phosphoenolpyruvate (R00200, EC 2.7.1.40). Catalysed by pyruvate kinase: pyk (LLW23_04395).
  Pyruvate <=> Acetyl-CoA. Pyruvate + CoA + NAD+ <=> Acetyl-CoA + CO2 + NADH + H+ (R00209, EC 1.2.1.104). Catalysed by pyruvate dehydrogenase E1 component subunit alpha: pdhA (LLW23_14575); pyruvate dehydrogenase E1 component subunit beta: LLW23_14580; dihydrolipoyl dehydrogenase: lpdA (LLW23_11260), lpdA (LLW23_16960); pyruvate dehydrogenase E2 component (dihydrolipoyllysine-residue acetyltransferase): LLW23_06700, LLW23_16950.
  Succinate semialdehyde <=> Succinate. Succinate semialdehyde + NAD+ + H2O <=> Succinate + NADH + H+ (R00713, EC 1.2.1.16). Catalysed by succinate-semialdehyde dehydrogenase / glutarate-semialdehyde dehydrogenase: LLW23_16190.
  Succinate semialdehyde <=> Succinate. Succinate semialdehyde + NADP+ + H2O <=> Succinate + NADPH + H+ (R00714, EC 1.2.1.16, 1.2.1.79). Catalysed by succinate-semialdehyde dehydrogenase / glutarate-semialdehyde dehydrogenase: LLW23_16190.
  (S)-3-Hydroxybutanoyl-CoA <=> Acetoacetyl-CoA. (S)-3-Hydroxybutanoyl-CoA + NADP+ <=> Acetoacetyl-CoA + NADPH + H+ (R01976, EC 1.1.1.157). Catalysed by 3-hydroxybutyryl-CoA dehydrogenase: LLW23_10315.
  Adipyl-CoA <=> 5-Carboxy-2-pentenoyl-CoA. Adipyl-CoA + FAD <=> 5-Carboxy-2-pentenoyl-CoA + FADH2 (R06943, EC 1.3.99.-). Catalysed by acyl-CoA dehydrogenase: LLW23_12470.
  L-Glutamate <=> L-Glutamine. 2 L-Glutamate + NADP+ <=> L-Glutamine + 2-Oxoglutarate + NADPH + H+ (R00114, EC 1.4.1.13). Catalysed by glutamate synthase (NADPH) large chain: gltB; glutamate synthase (NADPH) small chain: LLW23_06450.
  L-Glutamate <=> 2-Oxoglutarate. L-Glutamate + NAD+ + H2O <=> 2-Oxoglutarate + Ammonia + NADH + H+ (R00243, EC 1.4.1.2). Catalysed by glutamate dehydrogenase: LLW23_10455.
  2-Oxoglutarate <=> Succinyl-CoA. 2-Oxoglutarate + CoA + NAD+ <=> Succinyl-CoA + CO2 + NADH + H+ (R08549, EC 1.2.1.105). Catalysed by 2-oxoglutarate dehydrogenase E1 component: LLW23_15010; dihydrolipoyl dehydrogenase: lpdA; 2-oxoglutarate dehydrogenase E2 component (dihydrolipoamide succinyltransferase): odhB (LLW23_15005).
  L-Glutamate <=> L-Glutamyl-tRNA(Glu). tRNA(Glu) + L-Glutamate + ATP <=> L-Glutamyl-tRNA(Glu) + Diphosphate + AMP (R05578, EC 6.1.1.17). Catalysed by glutamyl-tRNA synthetase: gltX (LLW23_11520), gltX (LLW23_15615).
  (S)-4-Amino-5-oxopentanoate <=> 5-Aminolevulinate. 5-Aminolevulinate <=> (S)-4-Amino-5-oxopentanoate (R02272, EC 5.4.3.8). Catalysed by glutamate-1-semialdehyde 2,1-aminomutase: LLW23_12820.
  5-Aminolevulinate <=> Porphobilinogen. 2 5-Aminolevulinate <=> Porphobilinogen + 2 H2O (R00036, EC 4.2.1.24). Catalysed by porphobilinogen synthase: hemB (LLW23_05630).
  Porphobilinogen <=> Hydroxymethylbilane. 4 Porphobilinogen + H2O <=> Hydroxymethylbilane + 4 Ammonia (R00084, EC 2.5.1.61). Catalysed by hydroxymethylbilane synthase: hemC (LLW23_12060).
  Uroporphyrinogen III <=> Precorrin 2. 2 S-Adenosyl-L-methionine + Uroporphyrinogen III <=> 2 S-Adenosyl-L-homocysteine + Precorrin 2 (R03194, EC 2.1.1.107). Catalysed by uroporphyrin-III C-methyltransferase: cobA (LLW23_02810).
  Isocitrate <=> Glyoxylate. Isocitrate <=> Succinate + Glyoxylate (R00479, EC 4.1.3.1). Catalysed by isocitrate/methylisocitrate lyase: LLW23_04135.
  3-Phospho-D-glycerate <=> 3-Phosphonooxypyruvate. 3-Phospho-D-glycerate + NAD+ <=> 3-Phosphonooxypyruvate + NADH + H+ (R01513, EC 1.1.1.95). Catalysed by D-3-phosphoglycerate dehydrogenase / 2-oxoglutarate reductase: serA (LLW23_05300).
  D-Fructose 6-phosphate <=> D-Erythrose 4-phosphate. D-Fructose 6-phosphate + Orthophosphate <=> Acetyl phosphate + D-Erythrose 4-phosphate + H2O (R00761, EC 4.1.2.22). Catalysed by xylulose-5-phosphate/fructose-6-phosphate phosphoketolase: LLW23_07075.
  D-Ribose 5-phosphate <=> 5-Phospho-alpha-D-ribose 1-diphosphate. ATP + D-Ribose 5-phosphate <=> AMP + 5-Phospho-alpha-D-ribose 1-diphosphate (R01049, EC 2.7.6.1). Catalysed by ribose-phosphate pyrophosphokinase: LLW23_11515.
  L-Serine <=> O-Acetyl-L-serine. L-Serine + Acetyl-CoA <=> O-Acetyl-L-serine + CoA (R00586, EC 2.3.1.30). Catalysed by serine O-acetyltransferase: LLW23_01720.
  Hydrogen sulfide + O-Acetyl-L-serine <=> Acetate + L-Cysteine. O-Acetyl-L-serine + Hydrogen sulfide <=> L-Cysteine + Acetate (R00897, EC 2.5.1.47). Catalysed by cysteine synthase: LLW23_14060, cysK (LLW23_14565).
  L-Serine <=> 5,10-Methylenetetrahydromethanopterin. L-Serine + 5,6,7,8-Tetrahydromethanopterin <=> 5,10-Methylenetetrahydromethanopterin + Glycine + H2O (R09099, EC 2.1.2.1). Catalysed by glycine hydroxymethyltransferase: LLW23_06530.
  2-Phospho-D-glycerate <=> 3-Phospho-D-glycerate (R01518, EC 5.4.2.11). Catalysed by 2,3-bisphosphoglycerate-dependent phosphoglycerate mutase: gpmA (LLW23_05425).
  alpha-D-Glucose 6-phosphate <=> beta-D-Fructose 6-phosphate (R02740, EC 5.3.1.9). Catalysed by glucose-6-phosphate isomerase: pgi.
  Homogentisate <=> 4-Maleylacetoacetate. Homogentisate + Oxygen <=> 4-Maleylacetoacetate (R02519, EC 1.13.11.5). Catalysed by homogentisate 1,2-dioxygenase: hmgA (LLW23_14795).
  4-Maleylacetoacetate <=> 4-Fumarylacetoacetate (R03181, EC 5.2.1.2). Catalysed by maleylacetoacetate isomerase: maiA (LLW23_07470).
  S-(Hydroxymethyl)glutathione <=> S-Formylglutathione. S-(Hydroxymethyl)glutathione + NAD+ <=> S-Formylglutathione + NADH + H+ (R06983, EC 1.1.1.284). Catalysed by S-(hydroxymethyl)glutathione dehydrogenase / alcohol dehydrogenase: LLW23_01320, LLW23_06260.
  S-Formylglutathione <=> Formate. S-Formylglutathione + H2O <=> Formate + Glutathione (R00527, EC 3.1.2.12). Catalysed by S-formylglutathione hydrolase: fghA (LLW23_17030).
  L-Aspartate 4-semialdehyde <=> (2S,4S)-4-Hydroxy-2,3,4,5-tetrahydrodipicolinate. L-Aspartate 4-semialdehyde + Pyruvate <=> (2S,4S)-4-Hydroxy-2,3,4,5-tetrahydrodipicolinate + H2O (R10147, EC 4.3.3.7). Catalysed by 4-hydroxy-tetrahydrodipicolinate synthase: dapA (LLW23_16615).
  3-Hydroxypimeloyl-CoA <=> 3-Oxopimeloyl-CoA. 3-Hydroxypimeloyl-CoA + NAD+ <=> 3-Oxopimeloyl-CoA + NADH + H+ (R05305, EC 1.1.1.35). Catalysed by 3-hydroxyacyl-CoA dehydrogenase: LLW23_01065.
  Xanthine <=> Urate. Xanthine + NAD+ + H2O <=> Urate + NADH + H+ (R02103, EC 1.17.1.4). Catalysed by xanthine dehydrogenase YagR molybdenum-binding subunit: LLW23_02585, LLW23_04820, LLW23_05765, LLW23_06285; xanthine dehydrogenase YagS FAD-binding subunit: LLW23_02590, LLW23_04825, LLW23_05770, LLW23_06280; xanthine dehydrogenase YagT iron-sulfur-binding subunit: paoA (LLW23_02595), LLW23_04830, LLW23_05775, LLW23_06275.
  Ammonia <=> L-Glutamine. ATP + L-Glutamate + Ammonia <=> ADP + Orthophosphate + L-Glutamine (R00253, EC 6.3.1.2). Catalysed by glutamine synthetase: glnA (LLW23_04045).
  3'-Phosphoadenylyl sulfate <=> Adenylyl sulfate. 3'-Phosphoadenylyl sulfate + H2O <=> Adenylyl sulfate + Orthophosphate (R00508, EC 3.1.3.7). Catalysed by 3'(2'), 5'-bisphosphate nucleotidase: LLW23_08425.
  O-Succinyl-L-homoserine + Hydrogen sulfide <=> L-Homocysteine + Succinate (R01288, EC 2.5.1.-). Catalysed by O-succinylhomoserine sulfhydrylase: LLW23_05070.
  Thiosulfate <=> Sulfite. Thiosulfate + Cyanide ion <=> Sulfite + Thiocyanate (R01931, EC 2.8.1.1). Catalysed by thiosulfate/3-mercaptopyruvate sulfurtransferase: LLW23_05205.
  D-Glucose 1-phosphate <=> UDP-glucose. UTP + D-Glucose 1-phosphate <=> Diphosphate + UDP-glucose (R00289, EC 2.7.7.9). Catalysed by UTP--glucose-1-phosphate uridylyltransferase: galU (LLW23_02545).
  UDP-glucose <=> UDP-glucuronate. UDP-glucose + H2O + 2 NAD+ <=> UDP-glucuronate + 2 NADH + 2 H+ (R00286, EC 1.1.1.22). Catalysed by UDPglucose 6-dehydrogenase: LLW23_10260.
  O-Phospho-L-serine <=> L-Serine. O-Phospho-L-serine + H2O <=> L-Serine + Orthophosphate (R00582, EC 3.1.3.3). Catalysed by phosphoserine phosphatase: serB (LLW23_17100).
  Ethanol <=> Acetaldehyde. Ethanol + NAD+ <=> Acetaldehyde + NADH + H+ (R00754, EC 1.1.1.1). Catalysed by S-(hydroxymethyl)glutathione dehydrogenase / alcohol dehydrogenase: LLW23_01320, LLW23_06260.
  D-Fructose 1-phosphate <=> Glycerone phosphate. D-Fructose 1-phosphate <=> Glycerone phosphate + D-Glyceraldehyde (R02568, EC 4.1.2.13). Catalysed by fructose-bisphosphate aldolase, class I: LLW23_17130.
  alpha-D-Glucose <=> beta-D-Glucose (R01602, EC 5.1.3.3). Catalysed by aldose 1-epimerase: LLW23_11985.
  D-Glucono-1,5-lactone <=> D-Gluconic acid. D-Glucono-1,5-lactone + H2O <=> D-Gluconic acid (R01519, EC 3.1.1.17). Catalysed by gluconolactonase: LLW23_11195, LLW23_11975.
  beta-D-Glucose <=> beta-D-Glucose 6-phosphate. ATP + beta-D-Glucose <=> ADP + beta-D-Glucose 6-phosphate (R01600, EC 2.7.1.2). Catalysed by glucokinase: glk (LLW23_16710).
  alpha-D-Glucose <=> alpha-D-Glucose 6-phosphate. ATP + alpha-D-Glucose <=> ADP + alpha-D-Glucose 6-phosphate (R01786, EC 2.7.1.2). Catalysed by glucokinase: glk.
  D-Glucose 1-phosphate <=> alpha-D-Glucose 6-phosphate (R00959, EC 5.4.2.2). Catalysed by phosphoglucomutase: LLW23_02035.
  Delta4-Dafachronic acid <=> (25S)-3-Oxocholest-4-en-26-oyl-CoA. ATP + Delta4-Dafachronic acid + CoA <=> AMP + Diphosphate + (25S)-3-Oxocholest-4-en-26-oyl-CoA (R10770, EC 6.2.1.42). Catalysed by 3-oxocholest-4-en-26-oate---CoA ligase: LLW23_16875.
  (25R)-3-Oxocholest-4-en-26-oate <=> (25R)-3-Oxocholest-4-en-26-oyl-CoA. (25R)-3-Oxocholest-4-en-26-oate + ATP + CoA <=> (25R)-3-Oxocholest-4-en-26-oyl-CoA + AMP + Diphosphate (R13461, EC 6.2.1.42). Catalysed by 3-oxocholest-4-en-26-oate---CoA ligase: LLW23_16875.
  Pyridoxamine <=> Pyridoxal. Pyridoxamine + H2O + Oxygen <=> Pyridoxal + Ammonia + Hydrogen peroxide (R01710, EC 1.4.3.5). Catalysed by pyridoxamine 5'-phosphate oxidase: pdxH (LLW23_12935).
  Pyridoxine <=> Pyridoxal. Pyridoxine + Oxygen <=> Pyridoxal + Hydrogen peroxide (R01711, EC 1.4.3.5). Catalysed by pyridoxamine 5'-phosphate oxidase: pdxH.
  L-Homoserine <=> O-Phospho-L-homoserine. ATP + L-Homoserine <=> ADP + O-Phospho-L-homoserine (R01771, EC 2.7.1.39). Catalysed by homoserine kinase type II: thrB (LLW23_01175).
  O-Phospho-L-homoserine <=> L-Threonine. O-Phospho-L-homoserine + H2O <=> L-Threonine + Orthophosphate (R01466, EC 4.2.3.1). Catalysed by threonine synthase: thrC (LLW23_09740).
  L-Threonine <=> Glycine. L-Threonine <=> Glycine + Acetaldehyde (R00751, EC 4.1.2.48). Catalysed by threonine aldolase: LLW23_11080.
  L-Homoserine <=> L-Aspartate 4-semialdehyde. L-Homoserine + NAD+ <=> L-Aspartate 4-semialdehyde + NADH + H+ (R01773, EC 1.1.1.3). Catalysed by homoserine dehydrogenase: LLW23_05175.
  L-Homoserine <=> L-Aspartate 4-semialdehyde. L-Homoserine + NADP+ <=> L-Aspartate 4-semialdehyde + NADPH + H+ (R01775, EC 1.1.1.3). Catalysed by homoserine dehydrogenase: LLW23_05175.
  L-Homoserine <=> O-Succinyl-L-homoserine. Succinyl-CoA + L-Homoserine <=> CoA + O-Succinyl-L-homoserine (R01777, EC 2.3.1.46). Catalysed by homoserine O-acetyltransferase/O-succinyltransferase: LLW23_09920, LLW23_15670.
  epsilon-Caprolactone <=> 6-Hydroxyhexanoic acid. epsilon-Caprolactone + H2O <=> 6-Hydroxyhexanoic acid (R03751, EC 3.1.1.17). Catalysed by gluconolactonase: LLW23_11195, LLW23_11975.
  N-Succinyl-LL-2,6-diaminoheptanedioate <=> LL-2,6-Diaminoheptanedioate. N-Succinyl-LL-2,6-diaminoheptanedioate + H2O <=> Succinate + LL-2,6-Diaminoheptanedioate (R02734, EC 3.5.1.18). Catalysed by succinyl-diaminopimelate desuccinylase: dapE (LLW23_14315).
  meso-2,6-Diaminoheptanedioate <=> L-Lysine. meso-2,6-Diaminoheptanedioate <=> L-Lysine + CO2 (R00451, EC 4.1.1.20). Catalysed by diaminopimelate decarboxylase: lysA (LLW23_12765), LLW23_15920.
  D-Allose 6-phosphate <=> D-Allulose 6-phosphate (R09030, EC 5.3.1.6). Catalysed by ribose 5-phosphate isomerase B: rpiB.
  3-Hydroxy-3-(4-methylpent-3-en-1-yl)glutaryl-CoA <=> 7-Methyl-3-oxo-6-octenoyl-CoA. 3-Hydroxy-3-(4-methylpent-3-en-1-yl)glutaryl-CoA <=> 7-Methyl-3-oxo-6-octenoyl-CoA + Acetate (R08090, EC 4.1.3.4). Catalysed by hydroxymethylglutaryl-CoA lyase: LLW23_08025.
  (2E)-5-Methylhexa-2,4-dienoyl-CoA <=> 3-Hydroxy-5-methylhex-4-enoyl-CoA. (2E)-5-Methylhexa-2,4-dienoyl-CoA + H2O <=> 3-Hydroxy-5-methylhex-4-enoyl-CoA (R08093, EC 4.2.1.17). Catalysed by enoyl-CoA hydratase: LLW23_15795.
  O-Phospho-L-serine <=> 3-Phosphonooxypyruvate. O-Phospho-L-serine + 2-Oxoglutarate <=> 3-Phosphonooxypyruvate + L-Glutamate (R04173, EC 2.6.1.52). Catalysed by phosphoserine aminotransferase: LLW23_05295.
  2,3,4,5-Tetrahydrodipicolinate <=> (2S,4S)-4-Hydroxy-2,3,4,5-tetrahydrodipicolinate. 2,3,4,5-Tetrahydrodipicolinate + NAD+ + H2O <=> (2S,4S)-4-Hydroxy-2,3,4,5-tetrahydrodipicolinate + NADH + H+ (R04198, EC 1.17.1.8). Catalysed by 4-hydroxy-tetrahydrodipicolinate reductase: dapB (LLW23_15530).
  2,3,4,5-Tetrahydrodipicolinate <=> (2S,4S)-4-Hydroxy-2,3,4,5-tetrahydrodipicolinate. 2,3,4,5-Tetrahydrodipicolinate + NADP+ + H2O <=> (2S,4S)-4-Hydroxy-2,3,4,5-tetrahydrodipicolinate + NADPH + H+ (R04199, EC 1.17.1.8). Catalysed by 4-hydroxy-tetrahydrodipicolinate reductase: dapB.
  Protoanemonin <=> cis-Acetylacrylate. Protoanemonin + H2O <=> cis-Acetylacrylate (R05510, EC 3.1.1.45). Catalysed by carboxymethylenebutenolidase: LLW23_04440, LLW23_08430, LLW23_15180.
  2,3,4,5-Tetrahydrodipicolinate <=> N-Succinyl-2-L-amino-6-oxoheptanedioate. Succinyl-CoA + 2,3,4,5-Tetrahydrodipicolinate + H2O <=> CoA + N-Succinyl-2-L-amino-6-oxoheptanedioate (R04365, EC 2.3.1.117). Catalysed by 2,3,4,5-tetrahydropyridine-2,6-dicarboxylate N-succinyltransferase: dapD (LLW23_03565).
  N-Succinyl-LL-2,6-diaminoheptanedioate <=> N-Succinyl-2-L-amino-6-oxoheptanedioate. N-Succinyl-LL-2,6-diaminoheptanedioate + 2-Oxoglutarate <=> N-Succinyl-2-L-amino-6-oxoheptanedioate + L-Glutamate (R04475, EC 2.6.1.17). Catalysed by acetylornithine/N-succinyldiaminopimelate aminotransferase: LLW23_01115.
  cis-4-Carboxymethylenebut-2-en-4-olide <=> 2-Maleylacetate. cis-4-Carboxymethylenebut-2-en-4-olide + H2O <=> 2-Maleylacetate (R03893, EC 3.1.1.45). Catalysed by carboxymethylenebutenolidase: LLW23_04440, LLW23_08430, LLW23_15180.
  Parathion <=> Paraoxon. Parathion + [Reduced NADPH---hemoprotein reductase] + Oxygen <=> Paraoxon + [Oxidized NADPH---hemoprotein reductase] + Sulfur + H2O (R05259, EC 1.14.14.1). Catalysed by cytochrome P450 / NADPH-cytochrome P450 reductase: LLW23_01610.
  1,2-Dichloroethane <=> 2-Chloroethanol. 1,2-Dichloroethane + H2O <=> 2-Chloroethanol + Hydrochloric acid (R05284, EC 3.8.1.5). Catalysed by haloalkane dehalogenase: LLW23_05750.
  Chloroacetaldehyde <=> Chloroacetic acid. Chloroacetaldehyde + NAD+ + H2O <=> Chloroacetic acid + NADH + H+ (R05286, EC 1.2.1.3). Catalysed by aldehyde dehydrogenase (NAD+): LLW23_03825.
  Chloroacetic acid <=> Glycolate. Chloroacetic acid + H2O <=> Glycolate + Hydrochloric acid (R05287, EC 3.8.1.2). Catalysed by 2-haloacid dehalogenase: LLW23_07175.
  trans-1,3-Dichloropropene <=> trans-3-Chloro-2-propene-1-ol. trans-1,3-Dichloropropene + H2O <=> trans-3-Chloro-2-propene-1-ol + Hydrochloric acid (R05367, EC 3.8.1.5). Catalysed by haloalkane dehalogenase: LLW23_05750.
  trans-3-Chloro-2-propene-1-ol <=> trans-3-Chloroallyl aldehyde. trans-3-Chloro-2-propene-1-ol + NAD+ <=> trans-3-Chloroallyl aldehyde + NADH + H+ (R05233, EC 1.1.1.1). Catalysed by S-(hydroxymethyl)glutathione dehydrogenase / alcohol dehydrogenase: LLW23_01320, LLW23_06260.
  trans-3-Chloroallyl aldehyde <=> trans-3-Chloroacrylic acid. trans-3-Chloroallyl aldehyde + H2O <=> trans-3-Chloroacrylic acid + 2 H+ (R05237, EC 1.2.1.3). Catalysed by aldehyde dehydrogenase (NAD+): LLW23_03825.
  cis-1,3-Dichloropropene <=> cis-3-Chloro-2-propene-1-ol. cis-1,3-Dichloropropene + H2O <=> cis-3-Chloro-2-propene-1-ol + Hydrochloric acid (R05368, EC 3.8.1.5). Catalysed by haloalkane dehalogenase: LLW23_05750.
  cis-3-Chloro-2-propene-1-ol <=> cis-3-Chloroallyl aldehyde. cis-3-Chloro-2-propene-1-ol + NAD+ <=> cis-3-Chloroallyl aldehyde + NADH + H+ (R05234, EC 1.1.1.1). Catalysed by S-(hydroxymethyl)glutathione dehydrogenase / alcohol dehydrogenase: LLW23_01320, LLW23_06260.
  cis-3-Chloroallyl aldehyde <=> cis-3-Chloroacrylic acid. cis-3-Chloroallyl aldehyde + H2O <=> cis-3-Chloroacrylic acid + 2 H+ (R05238, EC 1.2.1.3). Catalysed by aldehyde dehydrogenase (NAD+): LLW23_03825.
  1,3,4,6-Tetrachloro-1,4-cyclohexadiene <=> 2,4,5-Trichloro-2,5-cyclohexadiene-1-ol. 1,3,4,6-Tetrachloro-1,4-cyclohexadiene + H2O <=> 2,4,5-Trichloro-2,5-cyclohexadiene-1-ol + Hydrochloric acid (R05369, EC 3.8.1.5). Catalysed by haloalkane dehalogenase: LLW23_05750.
  2,4,5-Trichloro-2,5-cyclohexadiene-1-ol <=> 2,5-Dichloro-2,5-cyclohexadiene-1,4-diol. 2,4,5-Trichloro-2,5-cyclohexadiene-1-ol + H2O <=> 2,5-Dichloro-2,5-cyclohexadiene-1,4-diol + Hydrochloric acid (R05370, EC 3.8.1.5). Catalysed by haloalkane dehalogenase: LLW23_05750.
  Phenylpropanoate <=> cis-3-(Carboxy-ethyl)-3,5-cyclo-hexadiene-1,2-diol. Phenylpropanoate + Oxygen + NADH + H+ <=> cis-3-(Carboxy-ethyl)-3,5-cyclo-hexadiene-1,2-diol + NAD+ (R06782, EC 1.14.12.19). Catalysed by 3-phenylpropionate/trans-cinnamate dioxygenase ferredoxin reductase component: LLW23_10240.
  cis-2-Chloro-4-carboxymethylenebut-2-en-1,4-olide <=> 2-Chloromaleylacetate. cis-2-Chloro-4-carboxymethylenebut-2-en-1,4-olide + H2O <=> 2-Chloromaleylacetate (R05511, EC 3.1.1.45). Catalysed by carboxymethylenebutenolidase: LLW23_04440, LLW23_08430, LLW23_15180.
  trans-4-Carboxymethylenebut-2-en-4-olide <=> 2-Maleylacetate. trans-4-Carboxymethylenebut-2-en-4-olide + H2O <=> 2-Maleylacetate (R06838, EC 3.1.1.45). Catalysed by carboxymethylenebutenolidase: LLW23_04440, LLW23_08430, LLW23_15180.
  Urea-1-carboxylate <=> CO2. Urea-1-carboxylate + H2O <=> 2 CO2 + 2 Ammonia (R00005, EC 3.5.1.54). Catalysed by allophanate hydrolase: LLW23_15845.
  Ferulate <=> Feruloyl-CoA. Ferulate + CoA + ATP <=> Feruloyl-CoA + Products of ATP breakdown (R05744, EC 6.2.1.34). Catalysed by trans-feruloyl-CoA synthase: LLW23_04560.
  N-Cyclohexylformamide <=> Cyclohexyl isocyanide. N-Cyclohexylformamide <=> Cyclohexyl isocyanide + H2O (R05771, EC 4.2.1.103). Catalysed by cyclohexyl-isocyanide hydratase: LLW23_15000.
  (R)-Limonene <=> Limonene-1,2-epoxide. (R)-Limonene + NADH + Oxygen + H+ <=> Limonene-1,2-epoxide + NAD+ + H2O (R06398, EC 1.14.13.107). Catalysed by limonene 1,2-monooxygenase: LLW23_09220, LLW23_09405.
  2,5-Dichloro-carboxymethylenebut-2-en-4-olide <=> 2,5-Dichloro-4-oxohex-2-enedioate. 2,5-Dichloro-carboxymethylenebut-2-en-4-olide + H2O <=> 2,5-Dichloro-4-oxohex-2-enedioate (R06835, EC 3.1.1.45). Catalysed by carboxymethylenebutenolidase: LLW23_04440, LLW23_08430, LLW23_15180.
  1-Hydroxymethylnaphthalene <=> 1-Naphthaldehyde. 1-Hydroxymethylnaphthalene + NAD+ <=> 1-Naphthaldehyde + NADH + H+ (R06917, EC 1.1.1.1). Catalysed by S-(hydroxymethyl)glutathione dehydrogenase / alcohol dehydrogenase: LLW23_01320, LLW23_06260.
  (2-Naphthyl)methanol <=> 2-Naphthaldehyde. (2-Naphthyl)methanol + NAD+ <=> 2-Naphthaldehyde + NADH + H+ (R06927, EC 1.1.1.1). Catalysed by S-(hydroxymethyl)glutathione dehydrogenase / alcohol dehydrogenase: LLW23_01320, LLW23_06260.
  Phenylacetonitrile <=> Phenylacetic acid. Phenylacetonitrile + 2 H2O <=> Phenylacetic acid + Ammonia (R07855, EC 3.5.5.1). Catalysed by nitrilase: LLW23_10665.
  beta-1,2,3,4,5,6-Hexachlorocyclohexane <=> beta-2,3,4,5,6-Pentachlorocyclohexanol. beta-1,2,3,4,5,6-Hexachlorocyclohexane + H2O <=> beta-2,3,4,5,6-Pentachlorocyclohexanol + Hydrochloric acid (R07669, EC 3.8.1.5). Catalysed by haloalkane dehalogenase: LLW23_05750.
  beta-2,3,4,5,6-Pentachlorocyclohexanol <=> beta-2,3,5,6-Tetrachloro-1,4-cyclohexanediol. beta-2,3,4,5,6-Pentachlorocyclohexanol + H2O <=> beta-2,3,5,6-Tetrachloro-1,4-cyclohexanediol + Hydrochloric acid (R07670, EC 3.8.1.5). Catalysed by haloalkane dehalogenase: LLW23_05750.
  Thiobenzamide <=> Thiobenzamide S-oxide. Thiobenzamide + Oxygen + NADPH + H+ <=> Thiobenzamide S-oxide + NADP+ + H2O (R07836, EC 1.14.13.-). Catalysed by monooxygenase: LLW23_02860.
  Thiobenzamide S-oxide <=> Thiobenzamide S,S-dioxide. Thiobenzamide S-oxide + NADPH + H+ + Oxygen <=> Thiobenzamide S,S-dioxide + NADP+ + H2O (R07837, EC 1.14.13.-). Catalysed by monooxygenase: LLW23_02860.
  Benzonitrile <=> Benzoate. Benzonitrile + 2 H2O <=> Benzoate + Ammonia (R05591, EC 3.5.5.1). Catalysed by nitrilase: LLW23_10665.
  5-Fluoromuconolactone <=> 2-Maleylacetate. 5-Fluoromuconolactone + H2O <=> 2-Maleylacetate + Hydrofluoric acid (R08120, EC 3.1.1.45). Catalysed by carboxymethylenebutenolidase: LLW23_04440, LLW23_08430, LLW23_15180.
  4-Fluoromuconolactone <=> 2-Maleylacetate. 4-Fluoromuconolactone + H2O <=> 2-Maleylacetate + Hydrofluoric acid (R08121, EC 3.1.1.45). Catalysed by carboxymethylenebutenolidase: LLW23_04440, LLW23_08430, LLW23_15180.
  2,3,5-Trichlorodienelactone <=> 2,3,5-Trichloromaleylacetate. 2,3,5-Trichlorodienelactone + H2O <=> 2,3,5-Trichloromaleylacetate (R09136, EC 3.1.1.45). Catalysed by carboxymethylenebutenolidase: LLW23_04440, LLW23_08430, LLW23_15180.
  3-Chloro-2-methyldienelactone <=> 3-Chloro-2-methylmaleylacetate. 3-Chloro-2-methyldienelactone + H2O <=> 3-Chloro-2-methylmaleylacetate (R09220, EC 3.1.1.45). Catalysed by carboxymethylenebutenolidase: LLW23_04440, LLW23_08430, LLW23_15180.
  2-Chloro-5-methyl-cis-dienelactone <=> 2-Chloro-5-methylmaleylacetate. 2-Chloro-5-methyl-cis-dienelactone + H2O <=> 2-Chloro-5-methylmaleylacetate (R09222, EC 3.1.1.45). Catalysed by carboxymethylenebutenolidase: LLW23_04440, LLW23_08430, LLW23_15180.
  (S)-Limonene <=> (4S)-Limonene-1,2-epoxide. (S)-Limonene + NADH + H+ + Oxygen <=> (4S)-Limonene-1,2-epoxide + NAD+ + H2O (R09385, EC 1.14.13.107). Catalysed by limonene 1,2-monooxygenase: LLW23_09220, LLW23_09405.
  (S)-Limonene <=> (4S)-Limonene-1,2-epoxide. (S)-Limonene + NADPH + Oxygen + H+ <=> (4S)-Limonene-1,2-epoxide + NADP+ + H2O (R09389, EC 1.14.13.107). Catalysed by limonene 1,2-monooxygenase: LLW23_09220, LLW23_09405.
  (R)-Limonene <=> Limonene-1,2-epoxide. (R)-Limonene + NADPH + Oxygen + H+ <=> Limonene-1,2-epoxide + NADP+ + H2O (R09393, EC 1.14.13.107). Catalysed by limonene 1,2-monooxygenase: LLW23_09220, LLW23_09405.
  D-erythro-3-Hydroxyaspartate <=> Glyoxylate + Glycine. D-erythro-3-Hydroxyaspartate <=> Glycine + Glyoxylate (R09718, EC 4.1.3.41). Catalysed by 3-hydroxy-D-aspartate aldolase: LLW23_07170.
  Methanesulfonic acid <=> Sulfite. Methanesulfonic acid + Reduced FMN + Oxygen <=> FMN + Sulfite + H2O + Formaldehyde (R10206, EC 1.14.14.34, 1.14.14.5). Catalysed by FMN reductase: LLW23_06485.

[Other genes on the map]
  LLW23_00550: 2Fe-2S iron-sulfur cluster-binding protein [K04755]
  LLW23_06710: 2Fe-2S iron-sulfur cluster-binding protein [K04755]
  LLW23_17260: 2Fe-2S iron-sulfur cluster-binding protein [K04755]

[Modules complete in this genome]
  Pentose phosphate pathway (Pentose phosphate cycle) (M00004)
  Pentose phosphate pathway, oxidative phase, glucose-6P => ribulose-5P (M00006)
  Pentose phosphate pathway, non-oxidative phase, fructose-6P => ribose-5P (M00007)
  Entner-Doudoroff pathway, glucose-6P => glyceraldehyde-3P + pyruvate (M00008)
  CAM (Crassulacean acid metabolism), dark (M00168)
  CAM (Crassulacean acid metabolism), light (M00169)
